sucrose degradation IV (sucrose phosphorylase) in Lachnospiraceae bacterium
Subsystem of Generated by homology with MetaCyc database (JunGeng/Microbiota-D3), a genome-scale metabolic model of Lachnospiraceae bacterium. It holds 3 reactions and 3 genes.

1. fructokinase;ATP:D-fructose 6-phosphotransferase;manno(fructo)kinase, EC 2.7.1.4
   ATP + beta-D-fructofuranose → ADP + beta-D-fructofuranose 6-phosphate + H+  (system)
   Genes: WP_009254993.1

2. phosphohexose isomerase;phosphoglucose isomerase;glucose-6-phosphate isomerase;Glucose-6-phosphate isomerase;glucose 6-phosphate isomerase, EC 5.3.1.9
   D-glucose-6-phosphate ⇌ beta-D-fructofuranose 6-phosphate  (system)
   Genes: WP_009256528.1

3. phosphoglucomutase;alpha-phosphoglucomutase, EC 5.4.2.2
   alpha-D-glucopyranose 1-phosphate ⇌ D-glucose-6-phosphate  (system)
   Genes: WP_009251235.1

Genes: WP_009254993.1, WP_009251235.1, WP_009256528.1